One subsystem of BH (cumbof/muODE), a genome-scale metabolic model of an organism or community that the file does not name: 4 reactions and 8 genes.

reaction | equation | compartment | EC | gene rule | PMID
acetyl-CoA:phosphate acetyltransferase | Phosphate + Acetyl-CoA ⇌ CoA + Acetylphosphate | cytosol | 2.3.1.8 | CP136423_1_1457 or CP136423_1_1622 or CP136423_1_1717 or CP136423_1_2328 or CP136423_1_321 or CP136423_1_373 | -
ATP:acetate phosphotransferase | ATP + Acetate ⇌ ADP + Acetylphosphate | cytosol | 2.7.2.1 | CP136423_1_1458 | -
ATP:propanoate phosphotransferase | ATP + Propionate ⇌ ADP + Propionyl phosphate | cytosol | 2.7.2.15, 2.7.2.1 | CP136423_1_1458 | -
Butyryl-CoA dehydrogenase (Etf complex) | 2 NADH + Crotonyl-CoA + 2 Oxidizedferredoxin → 2 NAD + Butyryl-CoA + 2 Reducedferredoxin | cytosol | 1.3.1.109 | CP136423_1_3157 | -

Genes: CP136423_1_1457, CP136423_1_1622, CP136423_1_1717, CP136423_1_2328, CP136423_1_321, CP136423_1_373, CP136423_1_1458, CP136423_1_3157

Subsystem: L-lysine fermentation to acetate and butanoate